Alternate Carbon and Nitrogen source, Dipeptide Metabolism in an organism or community that the file does not name
Subsystem of SRR9222124.asm1 (Gibbons-Lab/2021_microbiome_course_data), a genome-scale metabolic model of an organism or community that the file does not name. It holds 13 reactions and 1 gene.
The model file names no subsystems; reactions are grouped by the subsystem or pathway that their identifiers have in BiGG, VMH, KEGG or MetaCyc, so a group may be only a fragment of its pathway.

reaction | equation | compartment | EC | gene rule | PMID
AMPTASEAH: Aminopeptidase  Ala His | L alaninylhistidine + H2O => L-Alanine + L-Histidine | cytosol | - | k79_87_46 | -
AMPTASEAL: Aminopeptidase  Ala Leu | L alaninylleucine + H2O => L-Alanine + L-Leucine | cytosol | - | k79_87_46 | -
LEULEULAPc: Hydrolysis of Leucylleucine in the small intestine for cellular uptake | H2O + Leucylleucine <=> 2 L-Leucine | cytosol | 3.4.13 | k79_87_46 | -
AMPTASEAT: Aminopeptidase  Ala Thr | L alaninylthreonine + H2O => L-Alanine + L-Threonine | cytosol | - | k79_87_46 | -
AMPTASEATRP: Aminopeptidase  Ala Trp | L alaninyltryptophan + H2O => L-Alanine + L-Tryptophan | cytosol | - | k79_87_46 | -
AMPTASEGGLN: Aminopeptidase  Gly Gln | L glycinylglutamine + H2O => L-Glutamine + Glycine | cytosol | - | k79_87_46 | -
AMPTASEGGLU: Aminopeptidase  Gly Glu | L glycinylglutamate + H2O => L-Glutamate + Glycine | cytosol | - | k79_87_46 | -
AMPTASEGM: Aminopeptidase  Gly Met | L Glycinylmethionine + H2O => Glycine + L-Methionine | cytosol | - | k79_87_46 | -
AMPTASEGS: Aminopeptidase  Gly Ser | L glycinylserine + H2O => Glycine + L-Serine | cytosol | - | k79_87_46 | -
AMPTASEHG: Aminopeptidase  His Gly | H2O + L histidinylglycine => Glycine + L-Histidine | cytosol | - | k79_87_46 | -
AMPTASEHH: Aminopeptidase  His His | H2O + L histidinylhistidine => 2 L-Histidine | cytosol | - | k79_87_46 | -
GLYGLYCNc: Hydrolysis of glycylycine for uptake | Glycylglycine + H2O => 2 Glycine | cytosol | - | k79_87_46 | -
GLYPHEHYc: Hydrolysis of glycylphenylalanine | Glycylphenylalanine + H2O => Glycine + L-Phenylalanine | cytosol | 3.4.11.2 | k79_87_46 | -